Alanine and aspartate metabolism in Propionibacterium freudenreichii subsp shermanii CIRM BIA1
Subsystem of AGORA2 Propionibacterium freudenreichii subsp shermanii CIRM BIA1, a genome-scale metabolic model of Propionibacterium freudenreichii subsp shermanii CIRM BIA1, version 2.01. It holds 10 reactions and 12 genes.
Reactions are grouped by the subsystem they have in other AGORA2 strains.

reaction | equation | compartment | EC | gene rule | PMID
L-alanine dehydrogenase | L-alanine + H2O + NAD+ → H+ + NADH + Ammonium + Pyruvate | cytoplasm | 1.4.1.1 | 754252.3.38.peg | -
Alanine Racemase | L-alanine ⇌ D-alanine | cytoplasm | 5.1.1.1 | 754252.3.122.peg | -
D-alanine--D-alanine ligase (EC 6.3.2.4) | 2 D-alanine + ATP → ADP + D-Alanyl-D-alanine + H+ + phosphate | cytoplasm | 6.3.2.4 | g.3231.peg.171 | -
Aspartate-semialdehyde dehydrogenase (EC 1.2.1.11) | 4-Phospho-L-aspartate + H+ + NADPH → L-Aspartate 4-semialdehyde + NADP+ + phosphate | cytoplasm | - | - | -
Argininosuccinate Lyase | N(omega)-(L-Arginino)succinate ⇌ L-arginine + Fumarate | cytoplasm | 4.3.2.1 | 754252.3.1358_26.peg or 754252.3.406_25.peg | -
Argininosuccinate Synthase | L-aspartate + ATP + L-citrulline → AMP + N(omega)-(L-Arginino)succinate + H+ + Diphosphate | cytoplasm | 6.3.4.5 | 754252.3.156_23.peg | -
Asparagine Synthase (Glutamine-Hydrolysing) | L-aspartate + ATP + L-glutamine + H2O → AMP + L-asparagine + L-glutamate + H+ + Diphosphate | cytoplasm | 6.3.5.4 | 754252.3.1819_12.peg | -
L-Asparagine Amidohydrolase / Cyanoamino Acid Metabolism / Nitrogen Metabolism Ec:3.5.1.1 Ec:3.5.1.38 | L-asparagine + H2O → L-aspartate + Ammonium | cytoplasm | 3.5.1.38 | 754252.3.1794_16.peg | -
L-aspartase | L-aspartate → Fumarate + Ammonium | cytoplasm | 4.3.1.1 | g.3231.peg.994 or g.3231.peg.577 or g.3231.peg.1179 | -
Aspartate Transaminase | 2-Oxoglutarate + L-aspartate ⇌ L-glutamate + Oxaloacetate | cytoplasm | 2.6.1.1 | 754252.3.943.peg | -

Genes: g.3231.peg.171, 754252.3.38.peg, 754252.3.122.peg, 754252.3.1358_26.peg, 754252.3.406_25.peg, 754252.3.156_23.peg, 754252.3.1819_12.peg, g.3231.peg.994, g.3231.peg.577, g.3231.peg.1179, 754252.3.943.peg, 754252.3.1794_16.peg